# Cardiolipin Biosynthesis CL(20:4(5Z,8Z,11Z,14Z)/20:5(5Z,8Z,11Z,14Z,17Z)/22:5(4Z,7Z,10Z,13Z,16Z)/16:1(9Z)) (SMP0252037)

Organism: Homo sapiens
Category: Metabolite Pathway / Metabolic

## Description
Cardiolipin (CL) is an important component of the inner mitochondrial membrane where it constitutes about 20% of the total lipid composition. It is essential for the optimal function of numerous enzymes that are involved in mitochondrial energy metabolism (Wikipedia). Cardiolipin biosynthesis occurs mainly in the mitochondria, but there also exists an alternative synthesis route for CDP-diacylglycerol that takes place in the endoplasmic reticulum. This second route may supplement this pathway. All membrane-localized enzymes are coloured dark green in the image. First, dihydroxyacetone phosphate (or glycerone phosphate) from glycolysis is used by the cytosolic enzyme glycerol-3-phosphate dehydrogenase [NAD(+)] to synthesize sn-glycerol 3-phosphate. Second, the mitochondrial outer membrane enzyme glycerol-3-phosphate acyltransferase esterifies an acyl-group to the sn-1 position of sn-glycerol 3-phosphate to form 1-acyl-sn-glycerol 3-phosphate (lysophosphatidic acid or LPA). Third, the enzyme 1-acyl-sn-glycerol-3-phosphate acyltransferase converts LPA into phosphatidic acid (PA or 1,2-diacyl-sn-glycerol 3-phosphate) by esterifying an acyl-group to the sn-2 position of the glycerol backbone. PA is then transferred to the inner mitochondrial membrane to continue cardiolipin synthesis. Fourth, magnesium-dependent phosphatidate cytidylyltransferase catalyzes the conversion of PA into CDP-diacylglycerol. Fifth, CDP-diacylglycerol--glycerol-3-phosphate 3-phosphatidyltransferase synthesizes phosphatidylglycerophosphate (PGP). Sixth, phosphatidylglycerophosphatase and protein-tyrosine phosphatase dephosphorylates PGP to form phosphatidylglycerol (PG). Last, cardiolipin synthase catalyzes the synthesis of cardiolipin by transferring a phosphatidyl group from a second CDP-diacylglycerol to PG. It requires a divalent metal cation cofactor.

## Proteins
Glycerol-3-phosphate dehydrogenase [NAD(+)], cytoplasmic (GPD1, P21695); 1-Acyl-sn-glycerol-3-phosphate acyltransferase epsilon (AGPAT5, Q9NUQ2); Phosphatidate cytidylyltransferase 2 (CDS2, O95674); CDP-diacylglycerol--glycerol-3-phosphate 3-phosphatidyltransferase, mitochondrial (PGS1, Q32NB8); Phosphatidylglycerophosphatase and protein-tyrosine phosphatase 1 (PTPMT1, Q8WUK0); Cardiolipin synthase (CRLS1, Q9UJA2); Glycerol-3-phosphate acyltransferase

## Genes in the diagram
GPAM

## Metabolites
Arachidonyl-CoA; CDP-DG(20:4(5Z,8Z,11Z,14Z)/20:5(5Z,8Z,11Z,14Z,17Z)); CDP-DG(22:5(4Z,7Z,10Z,13Z,16Z)/16:1(9Z)); Coenzyme A; Cytidine monophosphate; Cytidine triphosphate; Dihydroxyacetone phosphate; Eicosapentaenoyl-CoA; Glycerol 3-phosphate; Hydrogen Ion; LysoPA(20:4(5Z,8Z,11Z,14Z)/0:0); NAD; NADH; PA(20:4(5Z,8Z,11Z,14Z)/20:5(5Z,8Z,11Z,14Z,17Z)); PG(16:0/16:0); PGP(20:4(5Z,8Z,11Z,14Z)/20:5(5Z,8Z,11Z,14Z,17Z)); Phosphate; Pyrophosphate; Water

## Reactions among these elements
1. Dihydroxyacetone phosphate + NADH => Glycerol 3-phosphate + NAD; catalyst: Glycerol-3-phosphate dehydrogenase [NAD(+)], cytoplasmic (GPD1)
2. CDP-DG(20:4(5Z,8Z,11Z,14Z)/20:5(5Z,8Z,11Z,14Z,17Z)) + Glycerol 3-phosphate => PGP(20:4(5Z,8Z,11Z,14Z)/20:5(5Z,8Z,11Z,14Z,17Z)) + Cytidine monophosphate; catalyst: CDP-diacylglycerol--glycerol-3-phosphate 3-phosphatidyltransferase, mitochondrial
3. Arachidonyl-CoA + Glycerol 3-phosphate => Coenzyme A + LysoPA(20:4(5Z,8Z,11Z,14Z)/0:0); catalyst: Glycerol-3-phosphate acyltransferase (GPAM)
4. LysoPA(20:4(5Z,8Z,11Z,14Z)/0:0) + Eicosapentaenoyl-CoA => Coenzyme A + PA(20:4(5Z,8Z,11Z,14Z)/20:5(5Z,8Z,11Z,14Z,17Z)); catalyst: 1-Acyl-sn-glycerol-3-phosphate acyltransferase epsilon

## References
PMID 16678169, PMID 21173190, PMID 22409430, PMID 16460752, PMID 24549054, PMID 7772607, PMID 14702039, PMID 17974005